unknown_taxon_SEED_model (freiburgermsu/CommScores): Transport (part 2 of 2)
Organism: an organism or community that the file does not name
181 reactions and 539 genes.
The model file names no subsystems; reactions are grouped by the subsystem or pathway that their identifiers have in BiGG, VMH, KEGG or MetaCyc, so a group may be only a fragment of its pathway.

reaction | equation | compartment | EC | gene rule | PMID
rxn05651_c0: sulfate transport in via proton symport | Sulfate [extracellular] + H+ [extracellular] <-> Sulfate [cytosol] + H+ [cytosol] | several | 2.A.53.-.- | PP_S15_assembly.RAST.CDS.1609 or PP_S15_assembly.RAST.CDS.1609_mRNA or PP_S15_assembly.RAST.CDS.1926 or PP_S15_assembly.RAST.CDS.1926_mRNA or PP_S15_assembly.RAST.CDS.2834 or PP_S15_assembly.RAST.CDS.2834_mRNA or PP_S15_assembly.RAST.CDS.936 or PP_S15_assembly.RAST.CDS.936_mRNA | -
rxn05195_c0: ATP phosphohydrolase ferric ion transporting | H2O [cytosol] + ATP [cytosol] + fe3 [extracellular] -> ADP [cytosol] + Phosphate [cytosol] + H+ [cytosol] + fe3 [cytosol] | several | 3.6.3.30, 7.2.2.e | PP_S15_assembly.RAST.CDS.3907 or PP_S15_assembly.RAST.CDS.3907_mRNA | -
rxn05209_c0: Proton sodium antiport | H+ [cytosol] + Na+ [extracellular] <-> H+ [extracellular] + Na+ [cytosol] | several | - | (PP_S15_assembly.RAST.CDS.1527 or PP_S15_assembly.RAST.CDS.1527_mRNA or PP_S15_assembly.RAST.CDS.1989 or PP_S15_assembly.RAST.CDS.1989_mRNA) or (PP_S15_assembly.RAST.CDS.5323 or PP_S15_assembly.RAST.CDS.5323_mRNA or PP_S15_assembly.RAST.CDS.772 or PP_S15_assembly.RAST.CDS.772_mRNA) or (PP_S15_assembly.RAST.CDS.2050 or PP_S15_assembly.RAST.CDS.2050_mRNA or PP_S15_assembly.RAST.CDS.2751 or PP_S15_assembly.RAST.CDS.2751_mRNA or PP_S15_assembly.RAST.CDS.5635 or PP_S15_assembly.RAST.CDS.5635_mRNA) or (PP_S15_assembly.RAST.CDS.832 or PP_S15_assembly.RAST.CDS.832_mRNA) or PP_S15_assembly.RAST.CDS.3808 | -
rxn10163_c0: Tetradecanoate transport via proton symport | H+ [extracellular] + Myristic acid [extracellular] <-> H+ [cytosol] + Myristic acid [cytosol] | several | - | PP_S15_assembly.RAST.CDS.2150 or PP_S15_assembly.RAST.CDS.2150_mRNA | -
rxn05572_c0: D glucarate transport via proton symport reversible | H+ [extracellular] + D-Glucarate [extracellular] <-> H+ [cytosol] + D-Glucarate [cytosol] | several | 2.A.3.1.- | PP_S15_assembly.RAST.CDS.201 or PP_S15_assembly.RAST.CDS.201_mRNA or PP_S15_assembly.RAST.CDS.5619 | -
rxn05204_c0: Guanosine ion-coupled transport | H+ [extracellular] + Guanosine [extracellular] <-> H+ [cytosol] + Guanosine [cytosol] | several | - | PP_S15_assembly.RAST.CDS.5032 or PP_S15_assembly.RAST.CDS.5032_mRNA | -
rxn05613_c0: L-methionine S-oxide transport via ABC system | H2O [cytosol] + ATP [cytosol] + L-Methionine S-oxide [extracellular] -> ADP [cytosol] + Phosphate [cytosol] + H+ [cytosol] + L-Methionine S-oxide [cytosol] | several | - | (PP_S15_assembly.RAST.CDS.1648 or PP_S15_assembly.RAST.CDS.1648_mRNA or PP_S15_assembly.RAST.CDS.3735 or PP_S15_assembly.RAST.CDS.3735_mRNA) and (PP_S15_assembly.RAST.CDS.3863 or PP_S15_assembly.RAST.CDS.3863_mRNA) and (PP_S15_assembly.RAST.CDS.1334 or PP_S15_assembly.RAST.CDS.1334_mRNA or PP_S15_assembly.RAST.CDS.1647 or PP_S15_assembly.RAST.CDS.1647_mRNA or PP_S15_assembly.RAST.CDS.3733 or PP_S15_assembly.RAST.CDS.3733_mRNA) | -
rxn05493_c0: Transport of a ketoglutarate extracellular | 2-Oxoglutarate [extracellular] + H+ [extracellular] <-> 2-Oxoglutarate [cytosol] + H+ [cytosol] | several | 2.A.1.6.- | PP_S15_assembly.RAST.CDS.2800 or PP_S15_assembly.RAST.CDS.2800_mRNA | -
rxn05551_c0: ethanolamine transport in/out via proton symport | H+ [extracellular] + Aminoethanol [extracellular] <-> H+ [cytosol] + Aminoethanol [cytosol] | several | 2.A.3.5.- | PP_S15_assembly.RAST.CDS.4970 or PP_S15_assembly.RAST.CDS.4970_mRNA | -
rxn05603_c0: D-malate transport in via proton symport | H+ [extracellular] + D-Malate [extracellular] <-> H+ [cytosol] + D-Malate [cytosol] | several | - | PP_S15_assembly.RAST.CDS.2209 or PP_S15_assembly.RAST.CDS.2209_mRNA or PP_S15_assembly.RAST.CDS.235 or PP_S15_assembly.RAST.CDS.235_mRNA or PP_S15_assembly.RAST.CDS.4079 or PP_S15_assembly.RAST.CDS.4079_mRNA | -
rxn05599_c0: cysteate transport via ABC system | H2O [cytosol] + ATP [cytosol] + L-Cysteate [extracellular] -> ADP [cytosol] + Phosphate [cytosol] + H+ [cytosol] + L-Cysteate [cytosol] | several | - | PP_S15_assembly.RAST.CDS.3203 or PP_S15_assembly.RAST.CDS.3203_mRNA | -
rxn05226_c0: D glucose transport via PEP Pyr PTS | D-Glucose [extracellular] + Phosphoenolpyruvate [cytosol] -> Pyruvate [cytosol] + D-glucose-6-phosphate [cytosol] | several | - | PP_S15_assembly.RAST.CDS.4509 and PP_S15_assembly.RAST.CDS.4509 | -
rxn05627_c0: nitrate transport in via proton symport | H+ [extracellular] + Nitrate [extracellular] -> H+ [cytosol] + Nitrate [cytosol] | several | - | PP_S15_assembly.RAST.CDS.4166 or PP_S15_assembly.RAST.CDS.4166_mRNA | -
rxn14427_c0: Nitrate reductase cytochrome-c type (2 protons translocated) | 3 H+ [extracellular] + Nitrate [cytosol] + Cytochrome c2+ [cytosol] -> H2O [cytosol] + Nitrite [cytosol] + Cytochrome c3+ [cytosol] | several | - | PP_S15_assembly.RAST.CDS.2165 or PP_S15_assembly.RAST.CDS.2165_mRNA | -
rxn14412_c0: cytochrome-c reductase (ubiquinol: 2 protons) | Ubiquinol-8 [cytosol] + 2 Cytochrome c3+ [cytosol] -> 2 H+ [extracellular] + Ubiquinone-8 [cytosol] + 2 Cytochrome c2+ [cytosol] | several | - | (PP_S15_assembly.RAST.CDS.1831 or PP_S15_assembly.RAST.CDS.1831_mRNA) and (PP_S15_assembly.RAST.CDS.1830 or PP_S15_assembly.RAST.CDS.1830_mRNA) | -
rxn14415_c0: cytochrome c oxidase 2 protons translocated | 0.5 O2 [cytosol] + 4 H+ [cytosol] + 3 Cytochrome c2+ [cytosol] <-> H2O [cytosol] + 2 H+ [extracellular] + 3 Cytochrome c3+ [cytosol] | several | - | (PP_S15_assembly.RAST.CDS.1641 or PP_S15_assembly.RAST.CDS.1641_mRNA) and (PP_S15_assembly.RAST.CDS.1639 or PP_S15_assembly.RAST.CDS.1639_mRNA) and (PP_S15_assembly.RAST.CDS.1638 or PP_S15_assembly.RAST.CDS.1638_mRNA) | -
sul00010_c0: sul00010 c | Formate [cytosol] + 3 H+ [cytosol] + 2 Cytochrome c3+ [cytosol] -> CO2 [cytosol] + H+ [extracellular] + 2 Cytochrome c2+ [cytosol] | several | - | (PP_S15_assembly.RAST.CDS.4911 or PP_S15_assembly.RAST.CDS.4911_mRNA) and (PP_S15_assembly.RAST.CDS.4909 or PP_S15_assembly.RAST.CDS.4909_mRNA) | -
rxn09003_c0: Nitrate reductase (Menaquinol-8) (periplasm) | H+ [extracellular] + Nitrate [cytosol] + Menaquinol 8 [cytosol] -> H2O [cytosol] + Nitrite [cytosol] + Menaquinone 8 [cytosol] | several | - | PP_S15_assembly.RAST.CDS.2165 or PP_S15_assembly.RAST.CDS.2165_mRNA | -
rxn09001_c0: Nitrate reductase (Ubiquinol-8) (periplasm) | H+ [extracellular] + Nitrate [cytosol] + Ubiquinol-8 [cytosol] -> H2O [cytosol] + Nitrite [cytosol] + Ubiquinone-8 [cytosol] | several | 1.7.99.4 | PP_S15_assembly.RAST.CDS.2165 or PP_S15_assembly.RAST.CDS.2165_mRNA | -
rxn05313_c0: phosphate transport inout via three Na plus symporter | Phosphate [extracellular] + 3 Na+ [extracellular] -> Phosphate [cytosol] + 3 Na+ [cytosol] | several | 2.A.58.-.- | PP_S15_assembly.RAST.CDS.1681 or PP_S15_assembly.RAST.CDS.1681_mRNA | -
rxn05180_c0: Carnitine-ABC transport | H2O [cytosol] + ATP [cytosol] + Carnitine [extracellular] -> ADP [cytosol] + Phosphate [cytosol] + H+ [cytosol] + Carnitine [cytosol] | several | - | PP_S15_assembly.RAST.CDS.3640 or PP_S15_assembly.RAST.CDS.3640_mRNA | -
rxn08262_c0: L-carnitine outward transport (H+ antiport) | H+ [extracellular] + Carnitine [extracellular] <-> H+ [cytosol] + Carnitine [cytosol] | several | - | PP_S15_assembly.RAST.CDS.483 or PP_S15_assembly.RAST.CDS.483_mRNA | -
rxn05154_c0: ATP phosphohydrolase polar amino acid importing | H2O [cytosol] + ATP [cytosol] + L-Arginine [extracellular] -> ADP [cytosol] + Phosphate [cytosol] + L-Arginine [cytosol] + H+ [cytosol] | several | 3.6.3.21, 3.A.1.3.- | (PP_S15_assembly.RAST.CDS.2408 or PP_S15_assembly.RAST.CDS.2408_mRNA) and (PP_S15_assembly.RAST.CDS.2411 or PP_S15_assembly.RAST.CDS.2411_mRNA) and (PP_S15_assembly.RAST.CDS.2409 or PP_S15_assembly.RAST.CDS.2409_mRNA) and (PP_S15_assembly.RAST.CDS.2410 or PP_S15_assembly.RAST.CDS.2410_mRNA) | -
rxn05620_c0: MOPS transport via ABC system | H2O [cytosol] + ATP [cytosol] + MOPS [extracellular] -> ADP [cytosol] + Phosphate [cytosol] + H+ [cytosol] + MOPS [cytosol] | several | - | PP_S15_assembly.RAST.CDS.3203 or PP_S15_assembly.RAST.CDS.3203_mRNA | -
rxn05656_c0: sulfoacetate transport via ABC system | H2O [cytosol] + ATP [cytosol] + Sulfoacetate [extracellular] -> ADP [cytosol] + Phosphate [cytosol] + H+ [cytosol] + Sulfoacetate [cytosol] | several | - | (PP_S15_assembly.RAST.CDS.3203 or PP_S15_assembly.RAST.CDS.3203_mRNA) and (PP_S15_assembly.RAST.CDS.3713 or PP_S15_assembly.RAST.CDS.3713_mRNA) and (PP_S15_assembly.RAST.CDS.3714 or PP_S15_assembly.RAST.CDS.3714_mRNA) and (PP_S15_assembly.RAST.CDS.3716 or PP_S15_assembly.RAST.CDS.3716_mRNA) | -
rxn05616_c0: magnesium transport in/out via permease (no H+) | Mg [cytosol] <-> Mg [extracellular] | several | 1.A.35.-.- | PP_S15_assembly.RAST.CDS.3370 or PP_S15_assembly.RAST.CDS.3370_mRNA or PP_S15_assembly.RAST.CDS.4173 or PP_S15_assembly.RAST.CDS.4173_mRNA or PP_S15_assembly.RAST.CDS.5535 or PP_S15_assembly.RAST.CDS.5535_mRNA | -
rxn05301_c0: TYRt6 | H+ [extracellular] + L-Tyrosine [extracellular] <-> H+ [cytosol] + L-Tyrosine [cytosol] | several | 2.A.3.1.- | PP_S15_assembly.RAST.CDS.2395 or PP_S15_assembly.RAST.CDS.2395_mRNA or PP_S15_assembly.RAST.CDS.4395 or PP_S15_assembly.RAST.CDS.4395_mRNA | -
rxn05179_c0: nonpolar amino acid transporting ATPase | H2O [cytosol] + ATP [cytosol] + L-Isoleucine [extracellular] -> ADP [cytosol] + Phosphate [cytosol] + H+ [cytosol] + L-Isoleucine [cytosol] | several | 3.6.3.22 | (PP_S15_assembly.RAST.CDS.218 or PP_S15_assembly.RAST.CDS.218_mRNA or PP_S15_assembly.RAST.CDS.5327 or PP_S15_assembly.RAST.CDS.5327_mRNA) and (PP_S15_assembly.RAST.CDS.220 or PP_S15_assembly.RAST.CDS.220_mRNA or PP_S15_assembly.RAST.CDS.5329 or PP_S15_assembly.RAST.CDS.5329_mRNA) and (PP_S15_assembly.RAST.CDS.219 or PP_S15_assembly.RAST.CDS.219_mRNA or PP_S15_assembly.RAST.CDS.5328 or PP_S15_assembly.RAST.CDS.5328_mRNA) and (PP_S15_assembly.RAST.CDS.5331 or PP_S15_assembly.RAST.CDS.5331_mRNA) and (PP_S15_assembly.RAST.CDS.221 or PP_S15_assembly.RAST.CDS.221_mRNA or PP_S15_assembly.RAST.CDS.5330 or PP_S15_assembly.RAST.CDS.5330_mRNA) | -
rxn05187_c0: Vitamin ABC transport | H2O [cytosol] + ATP [cytosol] + Vitamin B12 [extracellular] -> ADP [cytosol] + Phosphate [cytosol] + H+ [cytosol] + Vitamin B12 [cytosol] | several | - | PP_S15_assembly.RAST.CDS.4946 | -
rxn05621_c0: methanesulfonate transport via ABC system | H2O [cytosol] + ATP [cytosol] + methanesulfonate [extracellular] -> ADP [cytosol] + Phosphate [cytosol] + H+ [cytosol] + methanesulfonate [cytosol] | several | - | (PP_S15_assembly.RAST.CDS.3203 or PP_S15_assembly.RAST.CDS.3203_mRNA) and (PP_S15_assembly.RAST.CDS.3713 or PP_S15_assembly.RAST.CDS.3713_mRNA) and (PP_S15_assembly.RAST.CDS.3714 or PP_S15_assembly.RAST.CDS.3714_mRNA) and (PP_S15_assembly.RAST.CDS.3716 or PP_S15_assembly.RAST.CDS.3716_mRNA) | -
rxn05197_c0: Uracil permease | H+ [extracellular] + Uracil [extracellular] <-> H+ [cytosol] + Uracil [cytosol] | several | 2.A.40.-.- | (PP_S15_assembly.RAST.CDS.4590 or PP_S15_assembly.RAST.CDS.4590_mRNA or PP_S15_assembly.RAST.CDS.836 or PP_S15_assembly.RAST.CDS.836_mRNA) or PP_S15_assembly.RAST.CDS.4555 or (PP_S15_assembly.RAST.CDS.799 or PP_S15_assembly.RAST.CDS.799_mRNA) or PP_S15_assembly.RAST.CDS.4555 | -
rxn05168_c0: nonpolar amino acid transporting ATPase | H2O [cytosol] + ATP [cytosol] + L-Valine [extracellular] -> ADP [cytosol] + Phosphate [cytosol] + H+ [cytosol] + L-Valine [cytosol] | several | 3.6.3.22 | (PP_S15_assembly.RAST.CDS.218 or PP_S15_assembly.RAST.CDS.218_mRNA or PP_S15_assembly.RAST.CDS.5327 or PP_S15_assembly.RAST.CDS.5327_mRNA) and (PP_S15_assembly.RAST.CDS.220 or PP_S15_assembly.RAST.CDS.220_mRNA or PP_S15_assembly.RAST.CDS.5329 or PP_S15_assembly.RAST.CDS.5329_mRNA) and (PP_S15_assembly.RAST.CDS.219 or PP_S15_assembly.RAST.CDS.219_mRNA or PP_S15_assembly.RAST.CDS.5328 or PP_S15_assembly.RAST.CDS.5328_mRNA) and (PP_S15_assembly.RAST.CDS.5331 or PP_S15_assembly.RAST.CDS.5331_mRNA) and (PP_S15_assembly.RAST.CDS.221 or PP_S15_assembly.RAST.CDS.221_mRNA or PP_S15_assembly.RAST.CDS.5330 or PP_S15_assembly.RAST.CDS.5330_mRNA) | -
rxn10161_c0: Octadecanoate transport via proton symport | H+ [extracellular] + ocdca [extracellular] <-> H+ [cytosol] + ocdca [cytosol] | several | - | PP_S15_assembly.RAST.CDS.2150 or PP_S15_assembly.RAST.CDS.2150_mRNA | -
rxn05206_c0: Potassium uptake | K+ [cytosol] -> K+ [extracellular] | several | 1.A.1.-.- | PP_S15_assembly.RAST.CDS.2861 or PP_S15_assembly.RAST.CDS.4595 or PP_S15_assembly.RAST.CDS.5155 | -
rxn05306_c0: PHEt6 | L-Phenylalanine [extracellular] + H+ [extracellular] <-> L-Phenylalanine [cytosol] + H+ [cytosol] | several | 2.A.3.1.- | (PP_S15_assembly.RAST.CDS.2395 or PP_S15_assembly.RAST.CDS.2395_mRNA or PP_S15_assembly.RAST.CDS.4395 or PP_S15_assembly.RAST.CDS.4395_mRNA) or (PP_S15_assembly.RAST.CDS.2395 or PP_S15_assembly.RAST.CDS.2395_mRNA or PP_S15_assembly.RAST.CDS.4395 or PP_S15_assembly.RAST.CDS.4395_mRNA) | -
rxn05605_c0: Maltose permease MAL31 | H+ [extracellular] + L-Malate [extracellular] <-> H+ [cytosol] + L-Malate [cytosol] | several | 2.A.56.-.- | PP_S15_assembly.RAST.CDS.2788 or PP_S15_assembly.RAST.CDS.2788_mRNA or PP_S15_assembly.RAST.CDS.4202 or PP_S15_assembly.RAST.CDS.4202_mRNA | -
rxn05305_c0: L lysine transport out via proton antiport reversible | L-Lysine [cytosol] + H+ [extracellular] -> L-Lysine [extracellular] + H+ [cytosol] | several | - | PP_S15_assembly.RAST.CDS.2267 or PP_S15_assembly.RAST.CDS.2267_mRNA or PP_S15_assembly.RAST.CDS.3023 or PP_S15_assembly.RAST.CDS.3023_mRNA or PP_S15_assembly.RAST.CDS.3065 or PP_S15_assembly.RAST.CDS.3065_mRNA or PP_S15_assembly.RAST.CDS.3461 or PP_S15_assembly.RAST.CDS.3461_mRNA or PP_S15_assembly.RAST.CDS.4086 or PP_S15_assembly.RAST.CDS.4086_mRNA or PP_S15_assembly.RAST.CDS.43 or PP_S15_assembly.RAST.CDS.43_mRNA or PP_S15_assembly.RAST.CDS.4692 or PP_S15_assembly.RAST.CDS.4692_mRNA or PP_S15_assembly.RAST.CDS.4723 or PP_S15_assembly.RAST.CDS.4723_mRNA or PP_S15_assembly.RAST.CDS.4724 or PP_S15_assembly.RAST.CDS.4724_mRNA or PP_S15_assembly.RAST.CDS.5381 or PP_S15_assembly.RAST.CDS.5381_mRNA or PP_S15_assembly.RAST.CDS.77 or PP_S15_assembly.RAST.CDS.77_mRNA | -
rxn05147_c0: D-Glucose-ABC transport | H2O [cytosol] + ATP [cytosol] + D-Glucose [extracellular] -> ADP [cytosol] + Phosphate [cytosol] + D-Glucose [cytosol] + H+ [cytosol] | several | 7.5.2.- | PP_S15_assembly.RAST.CDS.4487 or PP_S15_assembly.RAST.CDS.4487_mRNA | -
rxn08608_c0: Glucose dehydrogenase (ubiquinone-8 as acceptor) (periplasm) | H2O [cytosol] + D-Glucose [cytosol] + Ubiquinone-8 [extracellular] -> H+ [cytosol] + GLCN [cytosol] + Ubiquinol-8 [extracellular] | several | - | (PP_S15_assembly.RAST.CDS.4053 or PP_S15_assembly.RAST.CDS.4053_mRNA) or (PP_S15_assembly.RAST.CDS.1966 or PP_S15_assembly.RAST.CDS.1966_mRNA or PP_S15_assembly.RAST.CDS.4379 or PP_S15_assembly.RAST.CDS.4379_mRNA) | -
rxn05491_c0: adenine transport in via proton symport | H+ [extracellular] + Adenine [extracellular] <-> H+ [cytosol] + Adenine [cytosol] | several | - | PP_S15_assembly.RAST.CDS.5032 or PP_S15_assembly.RAST.CDS.5032_mRNA | -
rxn10415_c0: L-cystine transport via ABC system | H2O [cytosol] + ATP [cytosol] + L-Cystine [extracellular] -> ADP [cytosol] + Phosphate [cytosol] + H+ [cytosol] + L-Cystine [cytosol] | several | 3.A.1.3.- | (PP_S15_assembly.RAST.CDS.3729 or PP_S15_assembly.RAST.CDS.3729_mRNA) and (PP_S15_assembly.RAST.CDS.3728 or PP_S15_assembly.RAST.CDS.3728_mRNA) and (PP_S15_assembly.RAST.CDS.3727 or PP_S15_assembly.RAST.CDS.3727_mRNA) | -
rxn29769_c0: TRANS-RXNAVI-26732 | H2O [cytosol] + ATP [cytosol] + Glycerol [extracellular] -> ADP [cytosol] + Phosphate [cytosol] + H+ [cytosol] + Glycerol [cytosol] | several | - | (PP_S15_assembly.RAST.CDS.3162 or PP_S15_assembly.RAST.CDS.3162_mRNA) and (PP_S15_assembly.RAST.CDS.3160 or PP_S15_assembly.RAST.CDS.3160_mRNA) and (PP_S15_assembly.RAST.CDS.3163 or PP_S15_assembly.RAST.CDS.3163_mRNA) and (PP_S15_assembly.RAST.CDS.3161 or PP_S15_assembly.RAST.CDS.3161_mRNA) and (PP_S15_assembly.RAST.CDS.3158 or PP_S15_assembly.RAST.CDS.3158_mRNA) | -
rxn08070_c0: Adenosylcobalamin transport via ABC system (periplasm) | H2O [cytosol] + ATP [cytosol] + Calomide [extracellular] -> ADP [cytosol] + Phosphate [cytosol] + H+ [cytosol] + Calomide [cytosol] | several | 3.6.3.33 | PP_S15_assembly.RAST.CDS.4946 | -
rxn08098_c0: D-alanyl-D-alanine (DalaDala) transport via ABC system (periplasm) | H2O [cytosol] + ATP [cytosol] + Ala-Ala [extracellular] -> ADP [cytosol] + Phosphate [cytosol] + H+ [cytosol] + Ala-Ala [cytosol] | several | 3.6.3.23 | (PP_S15_assembly.RAST.CDS.4343 or PP_S15_assembly.RAST.CDS.4345 or PP_S15_assembly.RAST.CDS.4346) and PP_S15_assembly.RAST.CDS.4342 and PP_S15_assembly.RAST.CDS.4339 and PP_S15_assembly.RAST.CDS.4340 and PP_S15_assembly.RAST.CDS.4341 | -
rxn08213_c0: choline transport via proton symport (periplasm) | H+ [extracellular] + Choline [extracellular] <-> H+ [cytosol] + Choline [cytosol] | several | - | (PP_S15_assembly.RAST.CDS.1215 or PP_S15_assembly.RAST.CDS.1215_mRNA or PP_S15_assembly.RAST.CDS.1547 or PP_S15_assembly.RAST.CDS.1547_mRNA or PP_S15_assembly.RAST.CDS.3724 or PP_S15_assembly.RAST.CDS.3724_mRNA) or (PP_S15_assembly.RAST.CDS.483 or PP_S15_assembly.RAST.CDS.483_mRNA) | -
rxn09295_c0: NAD(P) transhydrogenase (periplasm) | NADH [cytosol] + NADP [cytosol] + 2 H+ [extracellular] -> NAD [cytosol] + NADPH [cytosol] + 2 H+ [cytosol] | several | 1.6.1.1 | (PP_S15_assembly.RAST.CDS.1691 or PP_S15_assembly.RAST.CDS.1691_mRNA) and (PP_S15_assembly.RAST.CDS.1692 or PP_S15_assembly.RAST.CDS.1692_mRNA) and (PP_S15_assembly.RAST.CDS.4109 or PP_S15_assembly.RAST.CDS.4109_mRNA) and (PP_S15_assembly.RAST.CDS.1693 or PP_S15_assembly.RAST.CDS.1693_mRNA) | -
rxn08762_c0: K plus importing ATPase | H2O [cytosol] + ATP [cytosol] + K+ [extracellular] -> ADP [cytosol] + Phosphate [cytosol] + H+ [cytosol] + K+ [cytosol] | several | 3.6.3.10, 3.6.3.12, 7.2.2.d | PP_S15_assembly.RAST.CDS.994 and PP_S15_assembly.RAST.CDS.993 and PP_S15_assembly.RAST.CDS.995 | -
rxn08192_c0: Cob(1)alamin transport via ABC system (periplasm) | H2O [cytosol] + ATP [cytosol] + Cbl [extracellular] -> ADP [cytosol] + Phosphate [cytosol] + H+ [cytosol] + Cbl [cytosol] | several | 3.6.3.33 | PP_S15_assembly.RAST.CDS.4946 and (PP_S15_assembly.RAST.CDS.2385 or PP_S15_assembly.RAST.CDS.2385_mRNA or PP_S15_assembly.RAST.CDS.2854 or PP_S15_assembly.RAST.CDS.2854_mRNA or PP_S15_assembly.RAST.CDS.4947 or PP_S15_assembly.RAST.CDS.4947_mRNA) | -
rxn08734_c0: hydrogenase (ubiquinone-8: 2 protons) (periplasm) | 2 H+ [cytosol] + H2 [cytosol] + Ubiquinone-8 [cytosol] -> 2 H+ [extracellular] + Ubiquinol-8 [cytosol] | several | 1.18.99.1 | PP_S15_assembly.RAST.CDS.1724 or PP_S15_assembly.RAST.CDS.1724_mRNA | -
rxn46534_c0: Li+:proton antiport | 2 H+ [extracellular] + LITHIUM ION [cytosol] <-> 2 H+ [cytosol] + LITHIUM ION [extracellular] | several | - | PP_S15_assembly.RAST.CDS.832 or PP_S15_assembly.RAST.CDS.832_mRNA | -
rxn08995_c0: NMN permease (periplasm) | Nicotinamide ribonucleotide [extracellular] <-> Nicotinamide ribonucleotide [cytosol] | several | - | PP_S15_assembly.RAST.CDS.111 or PP_S15_assembly.RAST.CDS.111_mRNA | -
rxn08715_c0: Mercury (Hg+2) ABC transporter (periplasm) | H2O [cytosol] + ATP [cytosol] + Hg2+ [cytosol] -> ADP [cytosol] + Phosphate [cytosol] + H+ [cytosol] + Hg2+ [extracellular] | several | - | PP_S15_assembly.RAST.CDS.1306 or PP_S15_assembly.RAST.CDS.2746 or PP_S15_assembly.RAST.CDS.5014 | -
rxn09171_c0: Na+/Propionate symporter (periplasm) | Propionate [extracellular] + Na+ [extracellular] <-> Propionate [cytosol] + Na+ [cytosol] | several | - | PP_S15_assembly.RAST.CDS.3844 | -
rxn09304_c0: L-threonine efflux transport via proton antiport (periplasm) | H+ [extracellular] + L-Threonine [cytosol] -> H+ [cytosol] + L-Threonine [extracellular] | several | - | PP_S15_assembly.RAST.CDS.5642 or PP_S15_assembly.RAST.CDS.5642_mRNA | -
rxn08722_c0: L-homoserineserine efflux via proton symport | H+ [extracellular] + L-Homoserine [cytosol] -> H+ [cytosol] + L-Homoserine [extracellular] | several | - | PP_S15_assembly.RAST.CDS.5642 or PP_S15_assembly.RAST.CDS.5642_mRNA | -
rxn08062_c0: Na+/Acetate symport (periplasm) | Acetate [extracellular] + Na+ [extracellular] <-> Acetate [cytosol] + Na+ [cytosol] | several | - | PP_S15_assembly.RAST.CDS.2711 or PP_S15_assembly.RAST.CDS.2711_mRNA or PP_S15_assembly.RAST.CDS.5139 or PP_S15_assembly.RAST.CDS.5139_mRNA | -
rxn05488_c0: acetate reversible transport via proton symport | Acetate [extracellular] + H+ [extracellular] <-> Acetate [cytosol] + H+ [cytosol] | several | 2.A.1.13.- | unknown gene | -
rxn10470_c0: Methanethiol Transport | MTTL [extracellular] <-> MTTL [cytosol] | several | - | unknown gene | -
rxn05730_c0: Tetrathionate transport in via proton symport | H+ [extracellular] + Tetrathionate [extracellular] <-> H+ [cytosol] + Tetrathionate [cytosol] | several | - | unknown gene | -
rxn05559_c0: formate transport in via proton symport | Formate [extracellular] + H+ [extracellular] <-> Formate [cytosol] + H+ [cytosol] | several | - | unknown gene | -
rxn05468_c0: O2 transport via diffusion | O2 [extracellular] -> O2 [cytosol] | several | - | unknown gene | -
rxn11322_c0: R butanediol transport | BDOH [cytosol] <-> BDOH [extracellular] | several | - | unknown gene | -
rxn10570_c0: Methanol diffusion | Methanol [extracellular] <-> Methanol [cytosol] | several | - | unknown gene | -
rxn05467_c0: CO2 transporter via diffusion | CO2 [extracellular] <-> CO2 [cytosol] | several | - | unknown gene | -
rxn08428_c0: ethanol transport via diffusion (extracellular to periplasm) | Ethanol [cytosol] <-> Ethanol [extracellular] | several | - | unknown gene | -
rxn08032_c0: acetaldehyde transport via diffusion (extracellular to periplasm) | Acetaldehyde [cytosol] <-> Acetaldehyde [extracellular] | several | - | unknown gene | -
rxn09008_c0: nitric oxide transport via diffusion (extracellular to periplasm) | NO [cytosol] <-> NO [extracellular] | several | - | unknown gene | -
rxn08691_c0: hydrogen transport via diffusion (extracellular to periplasm) | H2 [cytosol] <-> H2 [extracellular] | several | - | unknown gene | -
rxn08350_c0: D-lactate transport via proton symport (periplasm) | H+ [extracellular] + D-Lactate [extracellular] <-> H+ [cytosol] + D-Lactate [cytosol] | several | - | unknown gene | -
rxn07919_c0: (R)-Propane-1,2-diol transport via diffusion (extracellular to periplasm) | (R)-1,2-Propanediol [cytosol] <-> (R)-1,2-Propanediol [extracellular] | several | - | unknown gene | -
rxn08689_c0: h2s transport (periplasm) | H2S [cytosol] <-> H2S [extracellular] | several | - | unknown gene | -
rxn09260_c0: sulfite transport via diffusion (extracellular to periplasm) | Sulfite [cytosol] -> Sulfite [extracellular] | several | - | unknown gene | -
rxn05514_c0: calcium transport in/out via proton antiporter | Ca2+ [extracellular] + H+ [cytosol] -> Ca2+ [cytosol] + H+ [extracellular] | several | 2.A.19.-.- | unknown gene | -
rxn05618_c0: manganese transport in via proton symport | Mn2+ [extracellular] + H+ [extracellular] -> Mn2+ [cytosol] + H+ [cytosol] | several | 2.A.55.-.- | unknown gene | -
rxn08233_c0: Chlorideproton_antiport | H+ [cytosol] + 2 Cl- [extracellular] -> H+ [extracellular] + 2 Cl- [cytosol] | several | - | unknown gene | -
rxn05216_c0: Na+ Glutamine symporter | L-Glutamine [extracellular] + Na+ [extracellular] -> L-Glutamine [cytosol] + Na+ [cytosol] | several | - | unknown gene | -
rxn05221_c0: Na plus Proline L symporter | L-Proline [extracellular] + Na+ [extracellular] <-> L-Proline [cytosol] + Na+ [cytosol] | several | - | PP_S15_assembly.RAST.CDS.3844 | -
rxn05638_c0: L-proline transport in via proton symport | H+ [extracellular] + L-Proline [extracellular] <-> H+ [cytosol] + L-Proline [cytosol] | several | - | PP_S15_assembly.RAST.CDS.1500 or PP_S15_assembly.RAST.CDS.1500_mRNA or PP_S15_assembly.RAST.CDS.3307 or PP_S15_assembly.RAST.CDS.3307_mRNA or PP_S15_assembly.RAST.CDS.363 or PP_S15_assembly.RAST.CDS.363_mRNA | -
rxn09193_c0: L-proline transport via diffusion (extracellular to periplasm) | L-Proline [cytosol] -> L-Proline [extracellular] | several | - | PP_S15_assembly.RAST.CDS.1500 or PP_S15_assembly.RAST.CDS.1500_mRNA or PP_S15_assembly.RAST.CDS.3307 or PP_S15_assembly.RAST.CDS.3307_mRNA or PP_S15_assembly.RAST.CDS.363 or PP_S15_assembly.RAST.CDS.363_mRNA | -
rxn05165_c0: nonpolar amino acid transporting ATPase | H2O [cytosol] + ATP [cytosol] + L-Proline [extracellular] -> ADP [cytosol] + Phosphate [cytosol] + H+ [cytosol] + L-Proline [cytosol] | several | 3.6.3.22 | PP_S15_assembly.RAST.CDS.400 or ((PP_S15_assembly.RAST.CDS.5387 or PP_S15_assembly.RAST.CDS.5387_mRNA) and (PP_S15_assembly.RAST.CDS.5388 or PP_S15_assembly.RAST.CDS.5388_mRNA)) | -
rxn10481_c0: Copper transport via ABC system | H2O [cytosol] + ATP [cytosol] + Cu2+ [extracellular] -> ADP [cytosol] + Phosphate [cytosol] + Cu2+ [cytosol] + H+ [cytosol] | several | - | PP_S15_assembly.RAST.CDS.1094 or PP_S15_assembly.RAST.CDS.1306 or PP_S15_assembly.RAST.CDS.2746 or PP_S15_assembly.RAST.CDS.5014 | -
rxn05528_c0: Copper transporting ATPase | H2O [cytosol] + ATP [cytosol] + Cu2+ [cytosol] -> ADP [cytosol] + Phosphate [cytosol] + Cu2+ [extracellular] + H+ [cytosol] | several | 3.6.3.-, 3.6.3.4, 3.A.3.-.- | PP_S15_assembly.RAST.CDS.1094 or PP_S15_assembly.RAST.CDS.1306 or PP_S15_assembly.RAST.CDS.2746 or PP_S15_assembly.RAST.CDS.5014 | -
rxn05150_c0: zinc transport via ABC system | H2O [cytosol] + ATP [cytosol] + Zn2+ [extracellular] -> ADP [cytosol] + Phosphate [cytosol] + Zn2+ [cytosol] + H+ [cytosol] | several | 3.A.1.15.-, 7.2.2.s | (PP_S15_assembly.RAST.CDS.1652 or PP_S15_assembly.RAST.CDS.1652_mRNA) and (PP_S15_assembly.RAST.CDS.1655 or PP_S15_assembly.RAST.CDS.1655_mRNA) and (PP_S15_assembly.RAST.CDS.1653 or PP_S15_assembly.RAST.CDS.1653_mRNA) | -
rxn05315_c0: ZN2t4 | Zn2+ [cytosol] + H+ [extracellular] + K+ [extracellular] <-> Zn2+ [extracellular] + H+ [cytosol] + K+ [cytosol] | several | - | PP_S15_assembly.RAST.CDS.1708 or PP_S15_assembly.RAST.CDS.1708_mRNA | -
rxn43657_c0: Zn2+:proton symport | Zn2+ [extracellular] + H+ [extracellular] -> Zn2+ [cytosol] + H+ [cytosol] | several | - | PP_S15_assembly.RAST.CDS.1131 or PP_S15_assembly.RAST.CDS.1131_mRNA or PP_S15_assembly.RAST.CDS.4415 or PP_S15_assembly.RAST.CDS.4415_mRNA or PP_S15_assembly.RAST.CDS.5168 or PP_S15_assembly.RAST.CDS.5168_mRNA or PP_S15_assembly.RAST.CDS.5542 or PP_S15_assembly.RAST.CDS.5542_mRNA | -
rxn05166_c0: Cobalt-ABC transport | H2O [cytosol] + ATP [cytosol] + Co2+ [extracellular] -> ADP [cytosol] + Phosphate [cytosol] + H+ [cytosol] + Co2+ [cytosol] | several | - | PP_S15_assembly.RAST.CDS.3035 and PP_S15_assembly.RAST.CDS.3034 and PP_S15_assembly.RAST.CDS.3036 | -
rxn08241_c0: cobalt (Co+2) transport via diffusion (extracellular to periplasm) | Co2+ [cytosol] <-> Co2+ [extracellular] | several | - | PP_S15_assembly.RAST.CDS.3370 or PP_S15_assembly.RAST.CDS.3370_mRNA or PP_S15_assembly.RAST.CDS.4173 or PP_S15_assembly.RAST.CDS.4173_mRNA or PP_S15_assembly.RAST.CDS.5535 or PP_S15_assembly.RAST.CDS.5535_mRNA | -
rxn05160_c0: monosaccharide transporting ATPase | H2O [cytosol] + ATP [cytosol] + D-Ribose [extracellular] -> ADP [cytosol] + Phosphate [cytosol] + H+ [cytosol] + D-Ribose [cytosol] | several | 3.6.3.17 | (PP_S15_assembly.RAST.CDS.2985 or PP_S15_assembly.RAST.CDS.2985_mRNA) and (PP_S15_assembly.RAST.CDS.2989 or PP_S15_assembly.RAST.CDS.2989_mRNA) and (PP_S15_assembly.RAST.CDS.2988 or PP_S15_assembly.RAST.CDS.2988_mRNA) and (PP_S15_assembly.RAST.CDS.351 or PP_S15_assembly.RAST.CDS.351_mRNA) and (PP_S15_assembly.RAST.CDS.2990 or PP_S15_assembly.RAST.CDS.2990_mRNA) | -
rxn05644_c0: D-ribose transport out via ABC system | H2O [cytosol] + ATP [cytosol] + D-Ribose [cytosol] -> ADP [cytosol] + Phosphate [cytosol] + H+ [cytosol] + D-Ribose [extracellular] | several | 3.A.1.2.- | PP_S15_assembly.RAST.CDS.351 or PP_S15_assembly.RAST.CDS.351_mRNA | -
rxn05176_c0: thiosulfate transport via ABC system | H2O [cytosol] + ATP [cytosol] + H2S2O3 [extracellular] -> ADP [cytosol] + Phosphate [cytosol] + H+ [cytosol] + H2S2O3 [cytosol] | several | 3.6.3.25, 7.3.2.d | (PP_S15_assembly.RAST.CDS.1337 or PP_S15_assembly.RAST.CDS.1337_mRNA) and (PP_S15_assembly.RAST.CDS.1341 or PP_S15_assembly.RAST.CDS.1341_mRNA) | -
rxn09330_c0: thiosulfate transport via diffusion (extracellular to periplasm) | H2S2O3 [cytosol] <-> H2S2O3 [extracellular] | several | - | unknown gene | -
rxn14422_c0: cytochrome-bd oxidase (2 protons translocated) | 0.5 O2 [cytosol] + 4 H+ [cytosol] + cytochrome-bo-red [cytosol] -> H2O [cytosol] + 2 H+ [extracellular] + cytochrome-bo-ox [cytosol] | several | - | (PP_S15_assembly.RAST.CDS.4265 or PP_S15_assembly.RAST.CDS.4265_mRNA) and (PP_S15_assembly.RAST.CDS.4267 or PP_S15_assembly.RAST.CDS.4267_mRNA) and (PP_S15_assembly.RAST.CDS.4268 or PP_S15_assembly.RAST.CDS.4268_mRNA) and (PP_S15_assembly.RAST.CDS.4266 or PP_S15_assembly.RAST.CDS.4266_mRNA) | -
rxn14421_c0: cytochrome-bo reductase (ubiquinol: 2 protons) | Ubiquinol-8 [cytosol] + cytochrome-bo-ox [cytosol] -> 2 H+ [extracellular] + Ubiquinone-8 [cytosol] + cytochrome-bo-red [cytosol] | several | - | (PP_S15_assembly.RAST.CDS.4265 or PP_S15_assembly.RAST.CDS.4265_mRNA) and (PP_S15_assembly.RAST.CDS.4267 or PP_S15_assembly.RAST.CDS.4267_mRNA) and (PP_S15_assembly.RAST.CDS.4268 or PP_S15_assembly.RAST.CDS.4268_mRNA) and (PP_S15_assembly.RAST.CDS.4266 or PP_S15_assembly.RAST.CDS.4266_mRNA) | -
rxn14419_c0: cytochrome-bd oxidase (2 protons translocated) | 0.5 O2 [cytosol] + 4 H+ [cytosol] + cytochrome-bd-red [cytosol] -> H2O [cytosol] + 2 H+ [extracellular] + cytochrome-bd-ox [cytosol] | several | - | (PP_S15_assembly.RAST.CDS.1724 or PP_S15_assembly.RAST.CDS.1724_mRNA) and (PP_S15_assembly.RAST.CDS.1725 or PP_S15_assembly.RAST.CDS.1725_mRNA) | -
rxn14418_c0: cytochrome-bd reductase (ubiquinol: 2 protons) | Ubiquinol-8 [cytosol] + cytochrome-bd-ox [cytosol] -> 2 H+ [extracellular] + Ubiquinone-8 [cytosol] + cytochrome-bd-red [cytosol] | several | - | (PP_S15_assembly.RAST.CDS.1724 or PP_S15_assembly.RAST.CDS.1724_mRNA) and (PP_S15_assembly.RAST.CDS.1725 or PP_S15_assembly.RAST.CDS.1725_mRNA) | -
rxn14420_c0: cytochrome-bd reductase (menaquinol: 2 protons) | Menaquinol 8 [cytosol] + cytochrome-bd-ox [cytosol] -> 2 H+ [extracellular] + Menaquinone 8 [cytosol] + cytochrome-bd-red [cytosol] | several | - | (PP_S15_assembly.RAST.CDS.1724 or PP_S15_assembly.RAST.CDS.1724_mRNA) and (PP_S15_assembly.RAST.CDS.1725 or PP_S15_assembly.RAST.CDS.1725_mRNA) | -
rxn14426_c0: cytochrome oxidase cbb3 (Ubiquinol-8: 2 protons) | 0.5 O2 [cytosol] + 4 H+ [cytosol] + cytochrome-cbb-red [cytosol] -> H2O [cytosol] + 2 H+ [extracellular] + cytochrome-cbb-ox [cytosol] | several | - | (PP_S15_assembly.RAST.CDS.1095 or PP_S15_assembly.RAST.CDS.1095_mRNA) and (PP_S15_assembly.RAST.CDS.1085 or PP_S15_assembly.RAST.CDS.1085_mRNA or PP_S15_assembly.RAST.CDS.1089 or PP_S15_assembly.RAST.CDS.1089_mRNA) and PP_S15_assembly.RAST.CDS.1094 and (PP_S15_assembly.RAST.CDS.1086 or PP_S15_assembly.RAST.CDS.1086_mRNA or PP_S15_assembly.RAST.CDS.1090 or PP_S15_assembly.RAST.CDS.1090_mRNA) and (PP_S15_assembly.RAST.CDS.1087 or PP_S15_assembly.RAST.CDS.1087_mRNA or PP_S15_assembly.RAST.CDS.1091 or PP_S15_assembly.RAST.CDS.1091_mRNA) and (PP_S15_assembly.RAST.CDS.1084 or PP_S15_assembly.RAST.CDS.1084_mRNA or PP_S15_assembly.RAST.CDS.1088 or PP_S15_assembly.RAST.CDS.1088_mRNA) and (PP_S15_assembly.RAST.CDS.1092 or PP_S15_assembly.RAST.CDS.1092_mRNA) | -
rxn14425_c0: cytochrome oxidase cbb3 (Ubiquinol-8: 2 protons) | Ubiquinol-8 [cytosol] + cytochrome-cbb-ox [cytosol] -> 2 H+ [extracellular] + Ubiquinone-8 [cytosol] + cytochrome-cbb-red [cytosol] | several | - | (PP_S15_assembly.RAST.CDS.1095 or PP_S15_assembly.RAST.CDS.1095_mRNA) and (PP_S15_assembly.RAST.CDS.1085 or PP_S15_assembly.RAST.CDS.1085_mRNA or PP_S15_assembly.RAST.CDS.1089 or PP_S15_assembly.RAST.CDS.1089_mRNA) and PP_S15_assembly.RAST.CDS.1094 and (PP_S15_assembly.RAST.CDS.1086 or PP_S15_assembly.RAST.CDS.1086_mRNA or PP_S15_assembly.RAST.CDS.1090 or PP_S15_assembly.RAST.CDS.1090_mRNA) and (PP_S15_assembly.RAST.CDS.1087 or PP_S15_assembly.RAST.CDS.1087_mRNA or PP_S15_assembly.RAST.CDS.1091 or PP_S15_assembly.RAST.CDS.1091_mRNA) and (PP_S15_assembly.RAST.CDS.1084 or PP_S15_assembly.RAST.CDS.1084_mRNA or PP_S15_assembly.RAST.CDS.1088 or PP_S15_assembly.RAST.CDS.1088_mRNA) and (PP_S15_assembly.RAST.CDS.1092 or PP_S15_assembly.RAST.CDS.1092_mRNA) | -